Folate biosynthesis in an organism or community that the file does not name
Subsystem of MEint4252_SEED_model (joshamilton/Hamilton_acI_2017), a genome-scale metabolic model of an organism or community that the file does not name. It holds 11 reactions and 6 genes.
The model file names no subsystems; reactions are grouped by the subsystem or pathway that their identifiers have in BiGG, VMH, KEGG or MetaCyc, so a group may be only a fragment of its pathway.

reaction | equation | compartment | EC | gene rule | PMID
GTP 7,8-8,9-dihydrolase | H2O + GTP -> Formamidopyrimidine nucleoside triphosphate | cytosol_0 | 3.5.4.16 | MEint4252_CDS_1465 | -
Formamidopyrimidine nucleoside triphosphate 7,8-8,9-dihydrolase | H2O + Formamidopyrimidine nucleoside triphosphate <-> H+ + 2,5-Diaminopyrimidine nucleoside triphosphate + Formate | cytosol_0 | 3.5.4.16 | MEint4252_CDS_1465 | -
GTP 7,8-8,9-dihydrolase | 2,5-Diaminopyrimidine nucleoside triphosphate <-> 2,5-Diamino-6-(5'-triphosphoryl-3',4'-trihydroxy-2'-oxopentyl)- amino-4-oxopyrimidine | cytosol_0 | 6.-.-.- | MEint4252_CDS_1465 | -
2-Amino-4-hydroxy-6-(erythro-1,2,3-trihydroxypropyl) | 2,5-Diamino-6-(5'-triphosphoryl-3',4'-trihydroxy-2'-oxopentyl)- amino-4-oxopyrimidine -> H2O + 7,8-Dihydroneopterin 3'-triphosphate | cytosol_0 | 3.5.4.16 | MEint4252_CDS_1465 | -
2-Amino-4-hydroxy-6-(D-erythro-1,2,3-trihydroxypropyl)-7,8- | Dihydroneopterin <-> 6-hydroxymethyl dihydropterin + Glycolaldehyde | cytosol_0 | 4.1.2.25 | MEint4252_CDS_1463 | -
2-Amino-4-hydroxy-6-hydroxymethyl-7,8-dihydropteridine:4- | 6-hydroxymethyl dihydropterin + ABEE <-> Dihydropteroate + H2O | cytosol_0 | 2.5.1.15 | MEint4252_CDS_1464 | -
7,8-dihydropteroate:L-glutamate ligase (ADP-forming) | Dihydropteroate + ATP + L-Glutamate -> H+ + Dihydrofolate + Phosphate + ADP | cytosol_0 | 6.3.2.17 | MEint4252_CDS_1741 and MEint4252_CDS_1741 | -
ATP:2-amino-4-hydroxy-6-hydroxymethyl-7,8-dihydropteridine | 6-hydroxymethyl dihydropterin + ATP <-> AMP + 2-Amino-4-hydroxy-6-hydroxymethyl-7-8-dihydropteridinediphosphate | cytosol_0 | 2.7.6.3 | MEint4252_CDS_1462 | -
2-Amino-4-hydroxy-6-hydroxymethyl-7,8-dihydropteridine- | 2-Amino-4-hydroxy-6-hydroxymethyl-7-8-dihydropteridinediphosphate + ABEE -> Dihydropteroate + PPi | cytosol_0 | 2.5.1.15 | MEint4252_CDS_1464 | -
chorismate:L-glutamine aminotransferase | L-Glutamine + Chorismate <-> ADC + L-Glutamate | cytosol_0 | 2.6.1.85 | MEint4252_CDS_1995 or MEint4252_CDS_1995 | -
Tetrahydrofolate:L-glutamate gamma-ligase (ADP-forming) | ATP + Tetrahydrofolate + L-Glutamate -> H+ + Phosphate + THF-L-glutamate + ADP | cytosol_0 | 6.3.2.17 | MEint4252_CDS_1741 and MEint4252_CDS_1741 | -